One subsystem of AGORA2 Escherichia coli DEC7C, a genome-scale metabolic model of Escherichia coli DEC7C, version 2.01: 23 reactions and 21 genes.

1. S-Adenosyl-L-methionine:zymosterol C-methyltransferase
   S-Adenosyl-L-methionine + zymosterol ⇌ S-Adenosyl-L-homocysteine + Fecosterol + H+  (cytosol)
   Genes: WP_000816232.1 or ECDEC7C_RS09110

2. S-Adenosyl-L-methionine: Cycloartenol Methyltransferase
   S-Adenosyl-L-methionine + Cycloartenol ⇌ 24-Methylenecycloartanol + S-Adenosyl-L-homocysteine + H+  (cytosol)
   Genes: ECDEC7C_RS09110 or WP_000816232.1

3. S-Adenosyl-L-methionine:cytochrome-c-L-lysine N6-methyltransferase
   Protein N6,N6-dimethyl-L-lysine + S-Adenosyl-L-methionine ⇌ Protein N6,N6,N6-trimethyl-L-lysine + S-Adenosyl-L-homocysteine  (cytosol)
   Genes: ECDEC7C_RS11985

4. S-Adenosyl-L-methionine:calmodulin-L-lysine N6-methyltransferase
   S-Adenosyl-L-methionine + Calmodulin L-lysine ⇌ S-Adenosyl-L-homocysteine + Calmodulin N6-methyl-L-lysine + H+  (cytosol)
   Genes: ECDEC7C_RS11985

5. S-adenosyl-L-methionine:16-methoxy-2,3-dihydro-3-hydroxytabersonine N-methyltransferase
   16-Methoxy-2,3-dihydro-3-hydroxytabersonine + S-Adenosyl-L-methionine ⇌ S-Adenosyl-L-homocysteine + Deacetoxyvindoline + H+  (cytosol)
   Genes: WP_000805445.1 or ECDEC7C_RS22820

6. S-Adenosyl-L-methionine:5,7,4-trihydroxyflavone 4-O-methyltransferase
   S-Adenosyl-L-methionine + Apigenin ⇌ Acacetin + S-Adenosyl-L-homocysteine + H+  (cytosol)
   Genes: ECDEC7C_RS15095 or WP_000098911.1

7. hydroxycinnamoyl-CoA:anthocyanidin 3,5-diglucoside 5-O-glucoside-6-O-hydroxycinnamoyltransferase
   Caffeoyl-CoA + Pelargonidin 3,5-di-beta-D-glucoside ⇌ CoA + H+ + Pelargonidin 3-glucoside 5-caffeoylglucoside  (cytosol)
   Genes: ECDEC7C_RS04160

8. hydroxycinnamoyl-CoA:anthocyanidin 3,5-diglucoside 5-O-glucoside-6-O-hydroxycinnamoyltransferase
   Caffeoyl-CoA + Delphinidin 3,5-diglucoside ⇌ CoA + Delphinidin 3-glucoside 5-caffoyl-glucoside + H+  (cytosol)
   Genes: ECDEC7C_RS04160

9. hydroxycinnamoyl-CoA:anthocyanidin 3,5-diglucoside 5-O-glucoside-6-O-hydroxycinnamoyltransferase
   4-coumaroyl-CoA(4-) + Pelargonidin 3,5-di-beta-D-glucoside ⇌ Pelargonidin 3-O-beta-D-glucoside 5-O-(6-coumaroyl-beta-D-glucoside) + CoA  (cytosol)
   Genes: ECDEC7C_RS04160

10. hydroxycinnamoyl-CoA:anthocyanidin 3,5-diglucoside 5-O-glucoside-6-O-hydroxycinnamoyltransferase
   4-coumaroyl-CoA(4-) + Delphinidin 3,5-diglucoside ⇌ Delphinidin 3-O-beta-D-glucoside 5-O-(6-coumaroyl-beta-D-glucoside) + CoA  (cytosol)
   Genes: ECDEC7C_RS04160

11. hydroxycinnamoyl-CoA:anthocyanidin 3,5-diglucoside 5-O-glucoside-6-O-hydroxycinnamoyltransferase
   Caffeoyl-CoA + Cyanin ⇌ Cyanidin 3-glucoside 5-caffeoylglucoside + CoA + H+  (cytosol)
   Genes: ECDEC7C_RS04160

12. hydroxycinnamoyl-CoA:anthocyanidin 3,5-diglucoside 5-O-glucoside-6-O-hydroxycinnamoyltransferase
   4-coumaroyl-CoA(4-) + Cyanin ⇌ Cyanidin 3-O-beta-D-glucoside 5-O-(6-coumaroyl-beta-D-glucoside) + CoA  (cytosol)
   Genes: ECDEC7C_RS04160

13. Kievitone-hydrate hydro-lyase
   Kievitone hydrate ⇌ H2O + Kievitone  (cytosol)
   Genes: ECDEC7C_RS17265

14. 4-Methylumbelliferyl-acetate acylhydrolase
   4-Methylumbelliferyl acetate + H2O ⇌ Acetate + H+ + Hymecromone  (cytosol)
   Genes: ECDEC7C_RS21340 or WP_000801846.1

15. Malonyl-CoA:anthranilate N-malonyltransferase
   anthranilate + Malonyl-CoA ⇌ CoA + N-Malonylanthranilate  (cytosol)
   Genes: WP_001186650.1 or ECDEC7C_RS22680

16. (R)-mandelate:NAD+ 2-oxidoreductase
   NAD+ + (R)-Mandelate ⇌ Benzoylformate + H+ + NADH  (cytosol)
   Genes: WP_000799956.1 or ECDEC7C_RS05970 or WP_001289162.1

17. quercetin:oxygen 2,3-oxidoreductase (decyclizing)
   O2 + Quercetin ⇌ 2-Protocatechoylphloroglucinolcarboxylate + carbon monoxide  (cytosol)
   Genes: WP_000639066.1

18. (R)-(+)-Citronellal:NAD+ Oxidoreductase
   H2O + NAD+ + (R)-(+)-Citronellal ⇌ Citronellate + 2 H+ + NADH  (cytosol)
   Genes: WP_001289162.1 or WP_000799956.1 or ECDEC7C_RS05970

19. (S)-(-)-Citronellal:NAD+ Oxidoreductase
   H2O + NAD+ + (S)-3,7-Dimethyloct-6-enal ⇌ Citronellate + 2 H+ + NADH  (cytosol)
   Genes: WP_001289162.1 or WP_000799956.1 or ECDEC7C_RS05970

20. thiomorpholine-3-carboxylate:NADP+ 5,6-oxidoreductase
   NADP+ + Thiomorpholine 3-carboxylate ⇌ 3,4-Dehydrothiomorpholine-3-carboxylate + H+ + NADPH  (cytosol)
   Genes: WP_001028096.1 or ECDEC7C_RS19215

21. thiomorpholine-3-carboxylate:NAD+ 5,6-oxidoreductase
   NAD+ + Thiomorpholine 3-carboxylate ⇌ 3,4-Dehydrothiomorpholine-3-carboxylate + H+ + NADH  (cytosol)
   Genes: ECDEC7C_RS19215 or WP_001028096.1

22. violaxanthin-neoxanthin isomerase (epoxide-opening)
   Violaxanthin ⇌ Neoxanthin  (cytosol)
   Genes: ECDEC7C_RS23475 or ECDEC7C_RS20135

23. violaxanthin-neoxanthin isomerase (epoxide-opening)
   9-cis-Neoxanthin ⇌ 9-cis-Violaxanthin  (cytosol)
   Genes: ECDEC7C_RS20135 or ECDEC7C_RS23475

Subsystem: Flavonoid, isoflavonoid, and polyphenol metabolism